KBase model GCF_000023605.1: Amino sugar and nucleotide sugar metabolism
Organism: Pectobacterium carotovorum subsp. carotovorum PC1
12 reactions and 11 genes.
The model file names no subsystems; reactions are grouped by the subsystem or pathway that their identifiers have in BiGG, VMH, KEGG or MetaCyc, so a group may be only a fragment of its pathway.

1. N-Acetyl-D-glucosamine-6-phosphate amidohydrolase (rxn01484_c0), EC 3.5.1.25
   H2O + N-Acetyl-D-glucosamine 6-phosphate <-> Acetate + D-Glucosamine phosphate  (cytosol)
   Genes: PC1_RS06020

2. D-glucosamine-6-phosphate aminohydrolase (ketol isomerizing) (rxn00552_c0), EC 3.5.99.6
   H2O + D-Glucosamine phosphate -> NH3 + D-fructose-6-phosphate  (cytosol)
   Genes: PC1_RS06025

3. D-Glucosamine 1-phosphate 1,6-phosphomutase (rxn01485_c0), EC 5.4.2.10
   D-Glucosamine1-phosphate <-> D-Glucosamine phosphate  (cytosol)
   Genes: PC1_RS02825

4. UDP-N-acetylmuramate:NADP+ oxidoreductase (rxn02285_c0), EC 1.1.1.158, 1.3.1.98
   NADP + UDP-MurNAc <-> NADPH + H+ + UDP-N-acetylglucosamine enolpyruvate  (cytosol)
   Genes: PC1_RS00960

5. Phosphoenolpyruvate:UDP-N-acetyl-D-glucosamine 1-carboxyvinyl-transferase (rxn00461_c0), EC 2.5.1.7
   UDP-N-acetylglucosamine + Phosphoenolpyruvate <-> Phosphate + UDP-N-acetylglucosamine enolpyruvate  (cytosol)
   Genes: PC1_RS01460

6. chitobiose N-acetylglucosaminohydrolase (rxn00016_c0), EC 3.2.1.52
   H2O + Chitobiose -> 2 N-Acetyl-D-glucosamine  (cytosol)
   Genes: PC1_RS16460

7. Acetyl-CoA:D-glucosamine-1-phosphate N-acetyltransferase (rxn03638_c0), EC 2.3.1.157
   Acetyl-CoA + D-Glucosamine1-phosphate -> CoA + H+ + N-Acetyl-D-glucosamine1-phosphate  (cytosol)
   Genes: PC1_RS21300

8. UTP:N-acetyl-alpha-D-glucosamine-1-phosphate uridylyltransferase (rxn00293_c0), EC 2.7.7.23
   UTP + N-Acetyl-D-glucosamine1-phosphate <-> PPi + UDP-N-acetylglucosamine  (cytosol)
   Genes: PC1_RS21300

9. UDP-N-acetyl-D-glucosamine 2-epimerase (rxn00292_c0), EC 3.2.1.183, 5.1.3.14
   H2O + UDP-N-acetylglucosamine -> UDP + N-Acetyl-D-mannosamine  (cytosol)
   Genes: PC1_RS20000

10. UDP-N-acetyl-D-glucosamine 4-epimerase (rxn00295_c0), EC 5.1.3.2, 5.1.3.7
   UDP-N-acetylglucosamine <-> UDP-N-acetyl-D-galactosamine  (cytosol)
   Genes: PC1_RS06345 or (PC1_RS11130 and PC1_RS06345)

11. UDP-N-acetyl-D-glucosamine 2-epimerase (rxn00297_c0), EC 5.1.3.14
   UDP-N-acetylglucosamine <-> UDP-N-acetyl-D-mannosamine  (cytosol)
   Genes: PC1_RS20000

12. UDP-N-acetyl-D-mannosamine:NAD+ 1-oxidoreductase (rxn02377_c0), EC 1.1.1.-, 1.1.1.336
   H2O + 2 NAD + UDP-N-acetyl-D-mannosamine <-> 2 NADH + 3 H+ + UDP-N-acetyl-D-mannosaminouronate  (cytosol)
   Genes: PC1_RS19995